cmtKEGGModel (sysbiomics/Cordyceps_militaris-GEM): N-Glycan biosynthesis
Organism: an organism or community that the file does not name
24 reactions and 32 genes.

1. R05986, EC 2.4.1.144
   (GlcNAc)4(Man)3(Asn)1 + UDP-N-acetyl-D-glucosamine <=> (GlcNAc)5(Man)3(Asn)1 + UDP (G10619)  (system)
   Genes: (CCM_00141) or (CCM_00974) or (CCM_01490) or (CCM_03026)

2. R05970, EC 2.4.1.141
   N-Acetyl-D-glucosaminyldiphosphodolichol (G00001) + UDP-N-acetyl-D-glucosamine <=> N,N'-Chitobiosyldiphosphodolichol + UDP (G10619)  (system)
   Genes: (CCM_09110) or (CCM_09129)

3. R05972, EC 2.4.1.142
   N,N'-Chitobiosyldiphosphodolichol + GDP-D-mannose <=> (GlcNAc)2(Man)1(PP-Dol)1 + GDP (G10620)  (system)
   Genes: CCM_04210

4. R05973_c (R05973), EC 2.4.1.132
   (GlcNAc)2(Man)1(PP-Dol)1 + GDP-D-mannose <=> (GlcNAc)2(Man)2(PP-Dol)1 + GDP (G10620)  (system)
   Genes: CCM_02067

5. GDP-D-mannose:D-Man-alpha-(1->3)-D-Man-beta-(1->4)-D-GlcNAc-beta-(1->4)-D-GlcNAc-diphosphodolichol alpha-6-mannosyltransferase (R06238), EC 2.4.1.257
   (GlcNAc)2(Man)2(PP-Dol)1 + GDP-D-mannose <=> (GlcNAc)2(Man)3(PP-Dol)1 + GDP (G10620)  (system)
   Genes: CCM_02067

6. GDP-mannose:glycolipid 1,2-alpha-D-mannosyltransferase (R06127), EC 2.4.1.131
   (GlcNAc)2(Man)3(PP-Dol)1 + GDP-D-mannose <=> (GlcNAc)2(Man)4(PP-Dol)1 + GDP (G10620)  (system)
   Genes: CCM_02472

7. GDP-mannose:glycolipid 1,2-alpha-D-mannosyltransferase (R06128), EC 2.4.1.131
   (GlcNAc)2(Man)4(PP-Dol)1 + GDP-D-mannose <=> (GlcNAc)2(Man)5(PP-Dol)1 + GDP (G10620)  (system)
   Genes: CCM_02472

8. R06258_c (R06258), EC 2.4.1.258
   (GlcNAc)2(Man)5(PP-Dol)1 + Dolichyl phosphate D-mannose (G10617) <=> (GlcNAc)2(Man)6(PP-Dol)1 + Dolichyl phosphate (G10622)  (system)
   Genes: CCM_00021

9. R06259_c (R06259), EC 2.4.1.259
   (GlcNAc)2(Man)6(PP-Dol)1 + Dolichyl phosphate D-mannose (G10617) <=> (GlcNAc)2(Man)7(PP-Dol)1 + Dolichyl phosphate (G10622)  (system)
   Genes: CCM_00885

10. R06260, EC 2.4.1.260
   (GlcNAc)2(Man)7(PP-Dol)1 + Dolichyl phosphate D-mannose (G10617) <=> (GlcNAc)2(Man)8(PP-Dol)1 + Dolichyl phosphate (G10622)  (system)
   Genes: CCM_06927

11. R06261_c (R06261), EC 2.4.1.261
   (GlcNAc)2(Man)8(PP-Dol)1 + Dolichyl phosphate D-mannose (G10617) <=> (GlcNAc)2(Man)9(PP-Dol)1 + Dolichyl phosphate (G10622)  (system)
   Genes: CCM_00885

12. dolichyl beta-D-glucosyl phosphate:D-Man-alpha-(1->2)-D-Man-alpha-(1->2)-D-Man-alpha-(1->3)-[D-Man-alpha-(1->2)-D-Man-alpha-(1->3)-[D-Man-alpha-(1->2)-D-Man-alpha-(1->6)]-D-Man-alpha-(1->6)]-D-Man-beta-(1->4)-D-GlcNAc-beta-(1->4)-D-GlcNAc-diphosphodolichol alpha-1,3-glucosyltransferase (R06262), EC 2.4.1.267
   (GlcNAc)2(Man)9(PP-Dol)1 + Dolichyl D-glucosyl phosphate <=> (Glc)1(GlcNAc)2(Man)9(PP-Dol)1 + Dolichyl phosphate (G10622)  (system)
   Genes: CCM_07273

13. dolichyl beta-D-glucosyl phosphate:D-Glc-alpha-(1->3)-D-Man-alpha-(1->2)-D-Man-alpha-(1->2)-D-Man-alpha-(1->3)-[D-Man-alpha-(1->2)-D-Man-alpha-(1->3)-[D-Man-alpha-(1->2)-D-Man-alpha-(1->6)]-D-Man-alpha-(1->6)]-D-Man-beta-(1->4)-D-GlcNAc-beta-(1->4)-D-GlcNAc-diphosphodolichol alpha-1,3-glucosyltransferase (R06263), EC 2.4.1.265
   (Glc)1(GlcNAc)2(Man)9(PP-Dol)1 + Dolichyl D-glucosyl phosphate <=> (Glc)2(GlcNAc)2(Man)9(PP-Dol)1 + Dolichyl phosphate (G10622)  (system)
   Genes: CCM_01588

14. dolichyl beta-D-glucosyl phosphate:D-Glc-alpha-(1->3)-D-Glc-alpha-(1->3)-D-Man-alpha-(1->2)-D-Man-alpha-(1->2)-D-Man-alpha-(1->3)-[D-Man-alpha-(1->2)-D-Man-alpha-(1->3)-[D-Man-alpha-(1->2)-D-Man-alpha-(1->6)]-D-Man-alpha-(1->6)]-D-Man-beta-(1->4)-D-GlcNAc-beta-(1->4)-D-GlcNAc-diphosphodolichol alpha-1,2-glucosyltransferase (R06264), EC 2.4.1.-, 2.4.1.256
   (Glc)2(GlcNAc)2(Man)9(PP-Dol)1 + Dolichyl D-glucosyl phosphate <=> (Glc)3(GlcNAc)2(Man)9(PP-Dol)1 + Dolichyl phosphate (G10622)  (system)
   Genes: CCM_00015

15. R05976_c (R05976), EC 2.4.99.18
   Protein asparagine + (Glc)3(GlcNAc)2(Man)9(PP-Dol)1 <=> Dolichyl diphosphate + (Glc)3(GlcNAc)2(Man)9(Asn)1  (system)
   Genes: CCM_06368

16. Dolichyl-diphosphate phosphohydrolase (R01004), EC 3.6.1.43
   H2O + Dolichyl diphosphate => Orthophosphate + Dolichyl phosphate  (system)
   Genes: CCM_05596

17. UDPglucose:dolichyl-phosphate beta-D-glucosyltransferase (R01005), EC 2.4.1.117
   UDP-glucose + Dolichyl phosphate <=> UDP + Dolichyl beta-D-glucosyl phosphate  (system)
   Genes: CCM_07183

18. GDPmannose:dolichyl-phosphate O-beta-D-mannosyltransferase (R01009), EC 2.4.1.83
   GDP-mannose + Dolichyl phosphate <=> GDP + Dolichyl phosphate D-mannose  (system)
   Genes: (CCM_00704) or (CCM_01823) or (CCM_05300)

19. UDP-N-acetyl-D-glucosamine:dolichyl-phosphate N-acetyl-D-glucosamine phosphotransferase (R05969), EC 2.7.8.15
   UDP-N-acetyl-alpha-D-glucosamine + Dolichyl phosphate <=> UMP + N-Acetyl-D-glucosaminyldiphosphodolichol (G00001)  (system)
   Genes: CCM_04175

20. CTP:dolichol O-phosphotransferase (R01018), EC 2.7.1.108
   CTP + Dolichol <=> Dolichyl phosphate + CDP  (system)
   Genes: CCM_07706

21. R05979, EC 3.2.1.106
   H2O + (Glc)3(GlcNAc)2(Man)9(Asn)1 <=> D-Glucose + (Glc)2(GlcNAc)2(Man)9(Asn)1  (system)
   Genes: CCM_07809

22. R05980, EC 3.2.1.84
   H2O + (Glc)2(GlcNAc)2(Man)9(Asn)1 <=> D-Glucose + (Glc)1(GlcNAc)2(Man)9(Asn)1  (system)
   Genes: CCM_07128

23. R05981, EC 3.2.1.84
   H2O + (Glc)1(GlcNAc)2(Man)9(Asn)1 <=> D-Glucose + (GlcNAc)2(Man)9(Asn)1  (system)
   Genes: CCM_07128

24. R05982_c (R05982), EC 3.2.1.113
   4 H2O + (GlcNAc)2(Man)9(Asn)1 <=> 4 D-Mannose + (GlcNAc)2(Man)5(Asn)1  (system)
   Genes: (CCM_00087) or (CCM_01277) or (CCM_02744) or (CCM_02902) or (CCM_04718) or (CCM_08185) or (CCM_08733)

Genes: CCM_05596, CCM_07183, CCM_00704, CCM_01823, CCM_05300, CCM_04175, CCM_09110, CCM_09129, CCM_04210, CCM_02067, CCM_06368, CCM_07809, CCM_07128, CCM_00087, CCM_01277, CCM_02744, CCM_02902, CCM_04718, CCM_08185, CCM_08733, CCM_00141, CCM_00974, CCM_01490, CCM_03026, CCM_02472, CCM_00021, CCM_00885, CCM_06927, CCM_07273, CCM_01588, CCM_00015, CCM_07706